D-Glutamine and D-glutamate metabolism in Gardnerella vaginalis
Subsystem of 2702.474 (emmamglass/bacterialvaginosis_interactions), a genome-scale metabolic model of Gardnerella vaginalis. It holds 3 reactions and 3 genes.
The model file names no subsystems; reactions are grouped by the subsystem or pathway that their identifiers have in BiGG, VMH, KEGG or MetaCyc, so a group may be only a fragment of its pathway.
Gene identifiers with a prefix, such as gva:HMPREF0424_0440, appear to be sequence matches in KEGG and can belong to other species.

1. Glutamate Racemase, EC 5.1.1.3
   L-Glutamate <=> D-Glutamate  (cytosol)
   Genes: gva:HMPREF0424_0440

2. UDP-N-acetylmuramoyl-L-alanine:D-glutamate ligase(ADP-forming), EC 6.3.2.9
   UDP-N-acetylmuramoyl-L-alanine + D-Glutamate + ATP => UDP-N-acetylmuramoyl-L-alanyl-D-glutamate + ADP + Phosphate + H+  (cytosol)
   Genes: gva:HMPREF0424_1103

3. UDP-N-acetylmuramate:L-alanine ligase (ADP-forming), EC 6.3.2.8
   ATP + L-Alanine + UDP-MurNAc => ADP + Phosphate + H+ + UDP-N-acetylmuramoyl-L-alanine  (cytosol)
   Genes: gva:HMPREF0424_1100